Model Exported from COBRA Toolbox (emilpaulitz/PCM): MetaCyc:dTDP-beta-L-rhamnose biosynthesis
Organism: an organism or community that the file does not name
4 reactions and 7 genes.

1. Phosphoglucomutase (PGM_h), EC 5.4.2.2
   beta-D-glucose 6-phosphate <-> Glucose 1-phosphate  (chloroplast)
   Genes: LOC110908878 or lcl_NC_035436.2_prot_XP_022009565.1_2359 or lcl_NC_035448.2_prot_XP_035840972.1_4807 or lcl_NC_035449.2_prot_XP_022025756.1_4301

2. alpha-D-glucose 1,6-phosphomutase (R08639), EC 5.4.2.2
   2 H+, proton + Glucose 1-phosphate <-> D-Glucose 6-phosphate  (chloroplast)
   Genes: LOC110908878 or lcl_NC_035436.2_prot_XP_022009565.1_2359

3. dTDP-4-dehydro-6-deoxy-alpha-D-glucose 3,5-epimerase; (R06514), EC 5.1.3.13
   dTDP-4-oxo-6-deoxy-D-glucose -> dTDP-4-dehydro-beta-L-rhamnose  (chloroplast)
   Genes: Potri.001G112000 or Potri.003G120000 or Potri.018G008800
   Note: Evidence and GPR from Uniprot or BRENDA

4. dTDP-beta-L-rhamnose:NADP+ 4-oxidoreductase; (R02777), EC 1.1.1.133
   Nicotinamide adenine dinucleotide phosphate - reduced + H+, proton + dTDP-4-dehydro-beta-L-rhamnose -> Nicotinamide adenine dinucleotide phosphate + dTDP-L-rhamnose  (chloroplast)
   Genes: Potri.001G112000 or Potri.003G120000 or Potri.018G008800
   Note: Evidence and GPR from Uniprot or BRENDA